AGORA2 Escherichia coli O104 H4 str Ec12 0465: Tyrosine metabolism
Organism: Escherichia coli O104 H4 str Ec12 0465
9 reactions and 21 genes.

1. 3, 4-Dihydroxyphenylethyleneglycol:NAD+ Oxidoreductase, EC 1.1.1.1
   3,4-Dihydroxymandelaldehyde + H+ + NADH <=> 3,4-Dihydroxyphenylethyleneglycol + NAD+  (cytosol)
   Genes: WP_000737352.1 or WP_001386983.1 or WP_000061766.1 or AK820_RS09035 or AK820_RS00880 or AK820_RS03385 or AK820_RS26895 or AK820_RS22835 or AK820_RS10465 or AK820_RS24705
   Rhea 31150; KEGG R04880; MetaNetX MNXR94833

2. Arogenate dehydrogenase (NAD+), EC 1.3.1.43
   L-Arogenate + NAD+ <=> CO2 + NADH + L-tyrosine  (cytosol)
   Genes: 1240778.3.3397_10_23.peg
   MetaNetX MNXR7251

3. 2-iminoacetate synthase
   S-Adenosyl-L-methionine + NADPH + L-tyrosine <=> 5-Deoxyadenosine + H+ + Iminoglycine + L-methionine + NADP+ + p-Cresol  (cytosol)
   Genes: 1240778.3.5032.peg

4. Tyrosine Transaminase, EC 2.6.1.1, 2.6.1.5, 2.6.1.57, 2.6.1.9
   2-Oxoglutarate + L-tyrosine <=> 3-(4-hydroxyphenyl)pyruvate + L-glutamate  (cytosol)
   Genes: 1240778.3.1324_21.peg or 1240778.3.278_21.peg or 1240778.3.2844_20.peg or 1240778.3.5103_16.peg
   KEGG R00734; MetaNetX MNXR105000

5. 4-Hydroxyphenylpyruvate:oxygen oxidoreductase (decarboxylating)
   2 3-(4-hydroxyphenyl)pyruvate + O2 => 2 4-hydroxyphenylacetate + 2 CO2  (cytosol)
   Genes: WP_000815352.1

6. 3-Maleylpyruvate cis-trans-isomerase
   Maleylpyruvate <=> 3-Fumarylpyruvate  (cytosol)
   Genes: WP_000861334.1 or WP_000969376.1

7. prephenate dehydrogenase, EC 1.3.1.12
   NAD+ + Prephenate => 3-(4-hydroxyphenyl)pyruvate + CO2 + NADH  (cytosol)
   Genes: 1240778.3.3397_10_23.peg
   MetaNetX MNXR4402

8. PrephenateNADP+ oxidoreductase(decarboxylating), EC 1.3.1.13
   NADP+ + Prephenate => 3-(4-hydroxyphenyl)pyruvate + CO2 + NADPH  (cytosol)
   Genes: AK820_RS17155
   MetaNetX MNXR4403

9. Tyramine:Oxygen Oxidoreductase (Deaminating) (Flavin-Containing) (Cytosol), EC 1.4.3.21, 1.4.3.4, 1.4.9.2, 1.4.99.4
   H2O + O2 + Tyramine => (4-hydroxyphenyl)acetaldehyde + Hydrogen peroxide + Ammonium  (cytosol)
   Genes: AK820_RS10025
   KEGG R02382; MetaNetX MNXR104996